ABC transporters - Staphylococcus aureus subsp. aureus JH9 (MRSA/VISA)
KEGG pathway saj02010
Organism: Staphylococcus aureus subsp. aureus JH9 (MRSA/VISA) (Prokaryotes > Bacteria > Bacilli > Staphylococcus)
Derived from the reference map by orthology, which does not show that the pathway is active here.
Class: Environmental Information Processing > Membrane transport

The ATP-binding cassette (ABC) transporters form one of the largest known protein families, and are widespread in bacteria, archaea, and eukaryotes. They couple ATP hydrolysis to active transport of a wide variety of substrates such as ions, sugars, lipids, sterols, peptides, proteins, and drugs. The structure of a prokaryotic ABC transporter usually consists of three components; typically two integral membrane proteins each having six transmembrane segments, two peripheral proteins that bind and hydrolyze ATP, and a periplasmic (or lipoprotein) substrate-binding protein. Many of the genes for the three components form operons as in fact observed in many bacterial and archaeal genomes. On the other hand, in a typical eukaryotic ABC transporter, the membrane spanning protein and the ATP-binding protein are fused, forming a multi-domain protein with the membrane-spanning domain (MSD) and the nucleotide-binding domain (NBD).

## Interactions and regulation (reference wiring, genes placed by orthology)
Key: -> activation, -| inhibition, => induced expression, =| repressed expression, --- binding, -+- dissociation, ..> indirect effect, -/- lost interaction, ... state change.
Orthophosphate is linked to the complex of SaurJH9_1447 [pstB] + SaurJH9_1448 [pstA] + SaurJH9_1449 [pstC] + SaurJH9_1450 [pstS] (relation type not given)
Orthophosphoric monoester is linked to the complex of SaurJH9_0128 [phnC] + SaurJH9_0126 [phnE]/SaurJH9_0127 [phnE] + SaurJH9_0129 [phnD] (relation type not given)
Teichoic acid is linked to the complex of SaurJH9_0660 [tagH]/SaurJH9_1925 [tagH] + SaurJH9_0661 [tagG]/SaurJH9_1924 [tagG] (relation type not given)
Hemine is linked to the complex of SaurJH9_2383 [hrtA] + SaurJH9_2384 [hrtB] (relation type not given)
Spermidine/Putrescine is linked to the complex of SaurJH9_1159 [potA] + SaurJH9_1160 [potB] + SaurJH9_1161 [potC] + SaurJH9_1162 [potD] (relation type not given)
Molybdate is linked to the complex of SaurJH9_2302 [modC] + SaurJH9_2303 [modB] + SaurJH9_2304 [modA] (relation type not given)
L-Cystine is linked to the complex of SaurJH9_2437 [tcyC] + SaurJH9_2438 [tcyB] + SaurJH9_2439 [tcyA] (relation type not given)
Bacitracin is linked to the complex of SaurJH9_2724 [bceA] + SaurJH9_2725 [bceB] (relation type not given)
L-Arginine/L-Lysine/L-Histidine is linked to the complex of SaurJH9_1912 [artQ] + SaurJH9_1911 [artR] (relation type not given)
Maltose/Maltodextrin is linked to SaurJH9_0198 [msmX] (relation type not given)
Betaine/Choline/L-Proline is linked to the complex of SaurJH9_0745 [opuA]/SaurJH9_2475 [opuA] + SaurJH9_2472 [opuBD]/SaurJH9_2474 [opuBD] + SaurJH9_0746 [opuC]/SaurJH9_2473 [opuC] (relation type not given)
Galactose oligosaccharide/Cyclomaltodextrin/Maltodextrin is linked to the complex of SaurJH9_0198 [msmX] + SaurJH9_0201 [ganQ] + SaurJH9_0200 [ganP] + SaurJH9_0199 [cycB] (relation type not given)
Bacitracin is linked to the complex of SaurJH9_2646 [braD] + SaurJH9_2645 [braE] (relation type not given)
Colistin sulfate/Polymyxin B is linked to the complex of SaurJH9_0684 [vraF] + SaurJH9_0685 [vraG] (relation type not given)
Melibiose/Raffinose/Isomaltotriose is linked to SaurJH9_0198 [msmX] (relation type not given)
Mannitol/D-Sorbitol is linked to SaurJH9_0198 [msmX] (relation type not given)
D-Methionine is linked to the complex of SaurJH9_0483 [metN]/SaurJH9_0838 [metN] + SaurJH9_0484 [metI]/SaurJH9_0839 [metI] + SaurJH9_0485 [metQ]/SaurJH9_0840 [metQ] (relation type not given)
Sucrose/Maltose/alpha,alpha-Trehalose is linked to SaurJH9_0198 [msmX] (relation type not given)
Oligopeptide is linked to the complex of SaurJH9_0988 [oppF] + SaurJH9_0987 [oppD] + SaurJH9_0986 [oppC] + SaurJH9_0985 [oppB] + SaurJH9_0989 [oppA] (relation type not given)
Nickel(2+) is linked to the complex of SaurJH9_2490 [nikE] + SaurJH9_2491 [nikD] + SaurJH9_2492 [nikC] + SaurJH9_2493 [nikB] + SaurJH9_2494 [nikA] (relation type not given)
Cellobiose is linked to SaurJH9_0198 [msmX] (relation type not given)
alpha-1,5-L-Arabinobiose/alpha-1,5-L-Arabinotriose/alpha-1,5-L-Arabinotetraose is linked to SaurJH9_0198 [msmX] (relation type not given)
Chitobiose is linked to SaurJH9_0198 [msmX] (relation type not given)
Fe(III)dicitrate is linked to the complex of SaurJH9_2208 [fecB] + SaurJH9_2207 [fecC] + SaurJH9_2206 [fecD] (relation type not given)
Manganese is linked to the complex of SaurJH9_0656 [mntA] + SaurJH9_0655 [mntB] + SaurJH9_0654 [mntC] (relation type not given)
D-Glucose/D-Mannose is linked to SaurJH9_0198 [msmX] (relation type not given)
Zinc cation is linked to the complex of SaurJH9_1614 [znuC] + SaurJH9_1613 [znuB] + SaurJH9_2430 [znuA] (relation type not given)
Biotin is linked to SaurJH9_2307 [bioY] (relation type not given)
Biotin is linked to the complex of SaurJH9_1135 [ecfT]/SaurJH9_2247 [ecfT]/SaurJH9_2707 [ecfT] + SaurJH9_2249 [ecfA1] + SaurJH9_2307 [bioY] + SaurJH9_2248 [ecfA2] (relation type not given)

## Genes
SaurJH9_2304: molybdenum ABC transporter, periplasmic molybdate-binding protein [K02020]
SaurJH9_2303: molybdate ABC transporter, inner membrane subunit [K02018]
SaurJH9_2302: ABC transporter related [K02017; EC 7.3.2.5]
SaurJH9_1162: extracellular solute-binding protein, family 1 [K11069]
SaurJH9_1161: binding-protein-dependent transport systems inner membrane component [K11070]
SaurJH9_1160: binding-protein-dependent transport systems inner membrane component [K11071]
SaurJH9_1159: ABC transporter related [K11072; EC 7.6.2.11]
SaurJH9_0746: Substrate-binding region of ABC-type glycine betaine transport system [K05845]
SaurJH9_2473: Substrate-binding region of ABC-type glycine betaine transport system [K05845]
SaurJH9_2472: binding-protein-dependent transport systems inner membrane component [K05846]
SaurJH9_2474: binding-protein-dependent transport systems inner membrane component [K05846]
SaurJH9_0745: ABC transporter related [K05847; EC 7.6.2.9]
SaurJH9_2475: glycine betaine/L-proline ABC transporter, ATPase subunit [K05847; EC 7.6.2.9]
SaurJH9_0198: ABC transporter related [K10112; EC 7.5.2.-]
SaurJH9_0199: extracellular solute-binding protein, family 1 [K15770]
SaurJH9_0200: binding-protein-dependent transport systems inner membrane component [K15771]
SaurJH9_0201: binding-protein-dependent transport systems inner membrane component [K15772]
SaurJH9_0254: RbsD or FucU transport [K06726; EC 5.4.99.62]
SaurJH9_1450: phosphate binding protein [K02040]
SaurJH9_1449: phosphate ABC transporter, inner membrane subunit PstC [K02037]
SaurJH9_1448: phosphate ABC transporter, inner membrane subunit PstA [K02038]
SaurJH9_1447: phosphate ABC transporter, ATPase subunit [K02036; EC 7.3.2.1]
SaurJH9_0129: phosphonate ABC transporter, periplasmic phosphonate-binding protein [K02044]
SaurJH9_0126: phosphonate ABC transporter, inner membrane subunit [K02042]
SaurJH9_0127: phosphonate ABC transporter, inner membrane subunit [K02042]
SaurJH9_0128: phosphonate ABC transporter, ATPase subunit [K02041; EC 7.3.2.2]
SaurJH9_2439: extracellular solute-binding protein, family 3 [K02424]
SaurJH9_2438: polar amino acid ABC transporter, inner membrane subunit [K10009]
SaurJH9_2437: ABC transporter related [K10010; EC 7.4.2.1]
SaurJH9_1912: polar amino acid ABC transporter, inner membrane subunit [K17077]
SaurJH9_1911: ABC transporter related [K23060; EC 7.4.2.1]
SaurJH9_0485: NLPA lipoprotein [K02073]
SaurJH9_0840: NLPA lipoprotein [K02073]
SaurJH9_0484: binding-protein-dependent transport systems inner membrane component [K02072]
SaurJH9_0839: binding-protein-dependent transport systems inner membrane component [K02072]
SaurJH9_0483: ABC transporter related [K02071]
SaurJH9_0838: ABC transporter related [K02071]
SaurJH9_0989: 4-phytase [K15580]
SaurJH9_0985: binding-protein-dependent transport systems inner membrane component [K15581]
SaurJH9_0986: binding-protein-dependent transport systems inner membrane component [K15582]
SaurJH9_0987: oligopeptide/dipeptide ABC transporter, ATPase subunit [K15583]
SaurJH9_0988: ABC transporter related [K10823]
SaurJH9_2494: nickel ABC transporter, periplasmic nickel-binding protein [K15584]
SaurJH9_2493: binding-protein-dependent transport systems inner membrane component [K15585]
SaurJH9_2492: binding-protein-dependent transport systems inner membrane component [K15586]
SaurJH9_2491: ABC transporter related [K15587; EC 7.2.2.11]
SaurJH9_2490: ABC transporter related [K10824; EC 7.2.2.11]
SaurJH9_2208: periplasmic binding protein [K23181]
SaurJH9_2206: transport system permease protein [K23182]
SaurJH9_2207: transport system permease protein [K23183]
SaurJH9_0654: periplasmic solute binding protein [K19975]
SaurJH9_0655: ABC-3 protein [K19976]
SaurJH9_0656: ABC transporter related [K19973; EC 7.2.2.5]
SaurJH9_2430: Ribulose-phosphate 3-epimerase [K09815]
SaurJH9_1613: ABC-3 protein [K09816]
SaurJH9_1614: ABC transporter related [K09817; EC 7.2.2.20]
SaurJH9_2307: BioY protein [K03523]
SaurJH9_1135: cobalt transport protein [K16785]
SaurJH9_2247: cobalt transport protein [K16785]
SaurJH9_2707: cobalt transport protein [K16785]
SaurJH9_2249: ABC transporter related [K16786; EC 7.-.-.-]
SaurJH9_2248: ABC transporter related [K16787; EC 7.-.-.-]
SaurJH9_0661: ABC-2 type transporter [K09692]
SaurJH9_1924: hypothetical protein [K09692]
SaurJH9_0660: ABC transporter related [K09693; EC 7.5.2.4]
SaurJH9_1925: ABC-type polysaccharide/polyol phosphate transport system ATPase component-like protein [K09693; EC 7.5.2.4]
SaurJH9_2384: protein of unknown function DUF214 [K09813]
SaurJH9_2383: ABC transporter related [K09814; EC 7.6.2.-]
SaurJH9_2725: protein of unknown function DUF214 [K11632]
SaurJH9_2724: ABC transporter related [K11631]
SaurJH9_2550: hypothetical protein [K16916]
SaurJH9_2549: ABC transporter related [K16917]
SaurJH9_2645: protein of unknown function DUF214 [K19084]
SaurJH9_2646: ABC transporter related [K19083]
SaurJH9_0685: hypothetical protein [K19080]
SaurJH9_0684: ABC transporter related [K19079]
SaurJH9_2455: ABC transporter related [K14698; EC 7.-.-.-]
SaurJH9_2454: ABC transporter related [K14699; EC 7.-.-.-]
SaurJH9_0666: ABC transporter related [K18104; EC 7.6.2.2]
SaurJH9_0709: ABC transporter related [K16012]
SaurJH9_0708: ABC transporter related [K16013]
